AGORA2 Lactobacillus gasseri 224 1: Heme synthesis
Organism: Lactobacillus gasseri 224 1
6 reactions.
Reactions are grouped by the subsystem they have in other AGORA2 strains.

1. Ferrochelatase, Cytosol (FCLTc)
   Fe2+ + Protoporphyrin -> 2 H+ + Protoheme  (cytoplasm)

2. glutamate-1-semialdehyde aminotransferase (G1SAT), EC 5.4.3.8
   L-Glutamate 1-semialdehyde <-> 5-Amino-4-oxopentanoate  (cytoplasm)

3. Porphobilinogen Synthase (PPBNGS), EC 4.2.1.24
   2 5-Amino-4-oxopentanoate -> 2 H2O + H+ + Porphobilinogen  (cytoplasm)

4. Hydroxymethylbilane Synthase (HMBS), EC 2.5.1.61, 4.3.1.8
   H2O + 4 Porphobilinogen -> Hydroxymethylbilane + 4 Ammonium  (cytoplasm)

5. Uroporphyrinogen-Iii Synthase (UPP3S), EC 4.2.1.75
   Hydroxymethylbilane -> H2O + Uroporphyrinogen III  (cytoplasm)

6. Uroporphyrinogen Decarboxylase (Uroporphyrinogen Iii) (UPPDC1), EC 4.1.1.37
   4 H+ + Uroporphyrinogen III -> 4 CO2 + Coproporphyrinogen III  (cytoplasm)